Cell Envelope Biosynthesis in an organism or community that the file does not name
Subsystem of SRR9222392.asm1 (Gibbons-Lab/2021_microbiome_course_data), a genome-scale metabolic model of an organism or community that the file does not name. It holds 34 reactions and 27 genes.
The model file names no subsystems; reactions are grouped by the subsystem or pathway that their identifiers have in BiGG, VMH, KEGG or MetaCyc, so a group may be only a fragment of its pathway.

reaction | equation | compartment | EC | gene rule | PMID
3HAD80: 3-hydroxyacyl-[acyl-carrier-protein] dehydratase (n-C8:0) | (R)-3-Hydroxyoctanoyl-[acyl-carrier protein] => H2O + Trans-Oct-2-enoyl-[acyl-carrier protein] | cytosol | 2.3.1.-, 2.3.1.85, 2.3.1.86, 4.2.1.58, 4.2.1.59, 4.2.1.61 | k79_611_163 | -
EAR80x: Enoyl-[acyl-carrier-protein] reductase (NADH) (n-C8:0) | H+ + Nicotinamide adenine dinucleotide - reduced + Trans-Oct-2-enoyl-[acyl-carrier protein] => Nicotinamide adenine dinucleotide + Octanoyl-ACP (n-C8:0ACP) | cytosol | 2.3.1.- | k79_611_159 | -
FA80ACPHi: Fatty-acyl-ACP hydrolase | H2O + Octanoyl-ACP (n-C8:0ACP) => Acyl carrier protein + H+ + Octanoate (n-C8:0) | cytosol | 3.1.2.21 | - | -
AACPS2: Acyl-[acyl-carrier-protein] synthetase  (n-C14:1) | Acyl carrier protein + ATP + Tetradecenoate (n-C14:1) => AMP + Diphosphate + Cis-tetradec-7-enoyl-[acyl-carrier protein] (n-C14:1) | cytosol | 6.2.1.20 | k79_611_53 | -
AACPS4: Acyl-[acyl-carrier-protein] synthetase  (n-C16:1) | Acyl carrier protein + ATP + Hexadecenoate (n-C16:1) => AMP + Cis-hexadec-9-enoyl-[acyl-carrier protein] (n-C16:1) + Diphosphate | cytosol | - | k79_611_53 | -
AACPS7: Acyl-[acyl-carrier-protein] synthetase  (n-C12:0) | Acyl carrier protein + ATP + Dodecanoate (n-C12:0) => AMP + Dodecanoyl-ACP (n-C12:0ACP) + Diphosphate | cytosol | 6.2.1. | k79_611_53 | -
AACPS9: Acyl-[acyl-carrier-protein] synthetase  (n-C8:0) | Acyl carrier protein + ATP + Octanoate (n-C8:0) => AMP + Octanoyl-ACP (n-C8:0ACP) + Diphosphate | cytosol | 6.2.1. | k79_611_53 | -
ALAALAr: D-alanine-D-alanine ligase (reversible) | 2 D-Alanine + ATP <=> ADP + D-Alanyl-D-alanine + H+ + Phosphate | cytosol | 6.3.2.4 | k79_298_102 or k79_611_16 | -
UGMDDS: UDP-N-acetylmuramoyl-L-alanyl-D-glutamyl-meso-2,6-diaminopimeloyl-D-alanyl-D-alanine synthetase | D-Alanyl-D-alanine + ATP + UDP-N-acetylmuramoyl-L-alanyl-D-gamma-glutamyl-meso-2,6-diaminopimelate => ADP + H+ + Phosphate + UDP-N-acetylmuramoyl-L-alanyl-D-glutamyl-meso-2,6-diaminopimeloyl-D-alanyl-D-alanine | cytosol | 6.3.2.10 | k79_100_21 or k79_611_14 or k79_699_94 | -
PAPPT3: Phospho-N-acetylmuramoyl-pentapeptide-transferase (meso-2,6-diaminopimelate) | Undecaprenyl phosphate + UDP-N-acetylmuramoyl-L-alanyl-D-glutamyl-meso-2,6-diaminopimeloyl-D-alanyl-D-alanine => Undecaprenyl-diphospho-N-acetylmuramoyl-L-alanyl-D-glutamyl-meso-2,6-diaminopimeloyl-D-alanyl-D-alanine + UMP | cytosol | 2.7.8.13 | k79_695_62 | -
UAGPT3: UDP-N-acetylglucosamine-N-acetylmuramyl-(pentapeptide)pyrophosphoryl-undecaprenol N-acetylglucosamine transferase | UDP-N-acetyl-D-glucosamine + Undecaprenyl-diphospho-N-acetylmuramoyl-L-alanyl-D-glutamyl-meso-2,6-diaminopimeloyl-D-alanyl-D-alanine => H+ + Undecaprenyl-diphospho-N-acetylmuramoyl-(N-acetylglucosamine)-L-ala-D-glu-meso-2,6-diaminopimeloyl-D-ala-D-ala + UDP | cytosol | 2.4.1.227 | k79_695_65 or k79_878_41 | -
FACOAE120: Fatty-acid-CoA thioesterase (dodecanoate) | Dodecanoyl-CoA (n-C12:0CoA) + H2O => Coenzyme A + Dodecanoate (n-C12:0) + H+ | cytosol | 3.1.2.2 | - | -
FACOAE140: Fatty-acid-CoA thioesterase (tetradecanoate) | H2O + Tetradecanoyl-CoA (n-C14:0CoA) => Coenzyme A + H+ + Tetradecanoate (n-C14:0) | cytosol | 3.1.2.2 | - | -
FACOAE160: Fatty-acid-CoA thioesterase (hexadecanoate) | H2O + Palmitoyl-CoA (n-C16:0CoA) => Coenzyme A + H+ + Hexadecanoate (n-C16:0) | cytosol | 3.1.2.2, 3.1.2.22 | - | -
FACOAE181: Fatty-acid-CoA thioesterase (octadecenoate) | H2O + Octadecenoyl-CoA (n-C18:1CoA) => Coenzyme A + H+ + Octadecenoate (n-C18:1) | cytosol | - | - | -
FACOAE80: Fatty-acid-CoA thioesterase (octanoate) | H2O + Octanoyl-CoA (n-C8:0CoA) => Coenzyme A + H+ + Octanoate (n-C8:0) | cytosol | - | - | -
FACOAL141t2pp: Fatty-acid-CoA ligase (tetradecenoate transport via vectoral Co-A coupling) | ATP [cytosol] + Coenzyme A [cytosol] + H+ [periplasm] + Tetradecenoate (n-C14:1) [periplasm] => AMP [cytosol] + H+ [cytosol] + Diphosphate [cytosol] + Tetradecenoyl-CoA (n-C14:1CoA) [cytosol] | several | - | - | -
FACOAE141: Fatty-acid-CoA thioesterase (tetradecenoate) | H2O + Tetradecenoyl-CoA (n-C14:1CoA) => Coenzyme A + H+ + Tetradecenoate (n-C14:1) | cytosol | - | - | -
FACOAL161t2pp: Fatty-acid-CoA ligase (hexadecenoate transport via vectoral Co-A coupling) | ATP [cytosol] + Coenzyme A [cytosol] + H+ [periplasm] + Hexadecenoate (n-C16:1) [periplasm] => AMP [cytosol] + H+ [cytosol] + Hexadecenoyl-CoA (n-C16:1CoA) [cytosol] + Diphosphate [cytosol] | several | - | - | -
FACOAE161: Fatty-acid-CoA thioesterase (hexadecenoate) | H2O + Hexadecenoyl-CoA (n-C16:1CoA) => Coenzyme A + H+ + Hexadecenoate (n-C16:1) | cytosol | - | - | -
G1PACT: Glucosamine-1-phosphate N-acetyltransferase | Acetyl-CoA + D-Glucosamine 1-phosphate => N-Acetyl-D-glucosamine 1-phosphate + Coenzyme A + H+ | cytosol | 2.3.1.157, 2.3.1.4 | k79_884_69 | -
UAGDP: UDP-N-acetylglucosamine diphosphorylase | N-Acetyl-D-glucosamine 1-phosphate + H+ + UTP => Diphosphate + UDP-N-acetyl-D-glucosamine | cytosol | 2.7.7.23 | k79_884_69 | -
UAGCVT: UDP-N-acetylglucosamine 1-carboxyvinyltransferase | Phosphoenolpyruvate + UDP-N-acetyl-D-glucosamine => Phosphate + UDP-N-acetyl-3-O-(1-carboxyvinyl)-D-glucosamine | cytosol | 2.5.1.7 | k79_403_109 | -
UAPGR: UDP-N-acetylenolpyruvoylglucosamine reductase | H+ + Nicotinamide adenine dinucleotide phosphate - reduced + UDP-N-acetyl-3-O-(1-carboxyvinyl)-D-glucosamine => Nicotinamide adenine dinucleotide phosphate + UDP-N-acetylmuramate | cytosol | 1.3.1.98 | k79_695_66 | -
UAMAS: UDP-N-acetylmuramoyl-L-alanine synthetase | L-Alanine + ATP + UDP-N-acetylmuramate => ADP + H+ + Phosphate + UDP-N-acetylmuramoyl-L-alanine | cytosol | 6.3.2.8 | k79_697_77 | -
UAMAGS: UDP-N-acetylmuramoyl-L-alanyl-D-glutamate synthetase | ATP + D-Glutamate + UDP-N-acetylmuramoyl-L-alanine => ADP + H+ + Phosphate + UDP-N-acetylmuramoyl-L-alanyl-D-glutamate | cytosol | 6.3.2.9 | k79_695_63 | -
UAAGDS: UDP-N-acetylmuramoyl-L-alanyl-D-glutamyl-meso-2,6-diaminopimelate synthetase | Meso-2,6-Diaminoheptanedioate + ATP + UDP-N-acetylmuramoyl-L-alanyl-D-glutamate => ADP + H+ + Phosphate + UDP-N-acetylmuramoyl-L-alanyl-D-gamma-glutamyl-meso-2,6-diaminopimelate | cytosol | 6.3.2.13 | k79_755_1 | -
GALUi: UTP-glucose-1-phosphate uridylyltransferase (irreversible) | D-Glucose 1-phosphate + H+ + UTP => Diphosphate + UDPglucose | cytosol | 2.7.7.64, 2.7.7.9 | k79_403_52 or k79_462_14 or (k79_403_52 and k79_462_14) | -
GF6PTA: Glutamine-fructose-6-phosphate transaminase | D-Fructose 6-phosphate + L-Glutamine => D-Glucosamine 6-phosphate + L-Glutamate | cytosol | 2.6.1.16 | k79_611_1 or k79_842_67 | -
PGAMT: Phosphoglucosamine mutase | D-Glucosamine 1-phosphate <=> D-Glucosamine 6-phosphate | cytosol | 5.4.2.10 | k79_842_66 or k79_862_9 | -
GLUR: Glutamate racemase | D-Glutamate <=> L-Glutamate | cytosol | 5.1.1.3 | k79_298_83 | -
MAN1PT2: Mannose-1-phosphate guanylyltransferase (GDP) | GDP + H+ + D-Mannose 1-phosphate => GDP-D-mannose + Phosphate | cytosol | 2.7.7.22 | k79_339_19 | -
UDCPDP: Undecaprenyl-diphosphatase | H2O + Undecaprenyl diphosphate => H+ + Phosphate + Undecaprenyl phosphate | cytosol | - | k79_719_1 or k79_884_8 | -
UDCPDPex: Undecaprenyl-diphosphatase (periplasm) | H2O + Undecaprenyl diphosphate => H+ + Phosphate + Undecaprenyl phosphate | extracellular space | - | k79_884_8 | -